Retinol metabolism in Homo sapiens
Subsystem of blankName (saracardoso/Metabolic_Models), a genome-scale metabolic model of Homo sapiens. It holds 63 reactions and 99 genes.

reaction | equation | compartment | EC | gene rule | PMID
MAR06632 | NADP+ + retinol -> H+ + NADPH + retinal | endoplasmic reticulum | 1.1.1.300 | RDH11 or DHRS9 or RDH8 or RDH10 or RDH12 or DHRS3 | - Closed in the default model.
MAR06647 | H2O + NAD+ + retinal -> 2 H+ + NADH + retinoate | endoplasmic reticulum | 1.2.1.36 | ALDH1A2 or ALDH1A1 | - Closed in the default model.
MAR06658 | H+ + NADPH + O2 + retinoate -> 18-hydroxy-all-trans-retinoate + H2O + NADP+ | endoplasmic reticulum | 1.14.14.1 | CYP3A43 or CYP2D6 or CYP3A5 or CYP2C18 or CYP2E1 or CYP2J2 or CYP19A1 or CYP1B1 or CYP2C9 or CYP2C8 or CYP1A1 or CYP1A2 or CYP4B1 or CYP2U1 or CYP3A4 or CYP3A7 or CYP2C19 or CYP2S1 or CYP4F11 or CYP4Z1 or CYP4F12 or CYP4X1 or CYP4F8 or CYP2B6 or CYP2F1 or CYP2A13 or CYP2A7 or CYP2A6 | 12091498, 10823918
MAR06660 | 9-cis-retinoate <-> retinoate | endoplasmic reticulum | - | - | 9647871
MAR06662 | 13-cis-retinoate <-> retinoate | endoplasmic reticulum | - | - | 9647871
MAR06701 | H+ + NADPH + O2 + retinoate -> 4-hydroxy-all-trans-retinoate + H2O + NADP+ | endoplasmic reticulum | 1.14.-.- | CYP26A1 | -
MAR06703 | 4-hydroxy-all-trans-retinoate + H+ + NADPH + O2 -> 4-oxo-all-trans-retinoate + 2 H2O + NADP+ | endoplasmic reticulum | 1.14.-.- | CYP26B1 | -
MAR08713 | retinoate + UDP-glucuronate -> retinoyl-glucuronide + UDP | endoplasmic reticulum | 2.4.1.17 | UGT1A1 or UGT1A8 or UGT1A10 | -
MAR06649 | H+ + NADPH + O2 + retinal -> 4-OH-retinal + H2O + NADP+ | endoplasmic reticulum | 1.14.14.1 | CYP1A2 | 9647871
MAR06650 | retinal -> 9-cis-retinal | endoplasmic reticulum | - | RBP2 or RBP1 | 9647871 Closed in the default model.
MAR06652 | 9-cis-retinal + H2O + NAD+ <-> 9-cis-retinoate + 2 H+ + NADH | endoplasmic reticulum | 1.2.1.36 | ALDH1A2 or ALDH1A1 | 11007799, 11279029, 10559215
MAR06665 | 9-cis-retinoate + NADPH + O2 -> 4-oxo-9-cis-retinoate + H+ + H2O + NADP+ | endoplasmic reticulum | 1.14.-.- | CYP26B1 | 12091498, 10823918
MAR06669 | 4-oxo-9-cis-retinoate + UDP-glucuronate -> 4-oxo-9-cis-retinoyl-beta-glucuronide + UDP | endoplasmic reticulum | 2.4.1.17 | UGT2B10 or UGT2A3 or UGT2B28 or UGT3A1 or UGT2B4 or UGT1A6 or UGT3A2 or UGT2B7 or UGT2A1 or UGT2B15 or UGT2B17 or UGT2B11 or UGT1A5 or UGT1A9 or UGT1A1 or UGT1A8 or UGT1A10 or UGT1A3 or UGT1A7 or UGT1A4 | 8295481
MAR06654 | 9-cis-retinal + H+ + NADPH + O2 -> 4-OH-9-cis-retinal + H2O + NADP+ | endoplasmic reticulum | 1.14.14.1 | CYP1A2 | 9647871
MAR06656 | 4-OH-9-cis-retinal + H+ + NADPH + O2 -> 4-oxo-9-cis-retinal + 2 H2O + NADP+ | endoplasmic reticulum | 1.14.14.1 | CYP1A2 | -
MAR06673 | 13-cis-retinal <-> retinal | endoplasmic reticulum | - | - | 9647871
MAR06633 | NAD+ + retinol -> H+ + NADH + retinal | endoplasmic reticulum | 1.1.1.1, 1.1.1.105 | HSD17B6 or RDH5 or ADHFE1 or SDR16C5 or ADH6 or ADH1A or ADH7 or ADH1B or ADH5 or ADH4 or ADH1C | - Closed in the default model.
MAR06636 | H2O + retinyl-ester -> H+ + retinol + fatty acid pool | cytosol | 3.1.1.1, 3.1.1.3 | PNPLA4 or LIPE or PNPLA3 or LIPG or AADAC or DAGLA or RBP4 or CES5A or DAGLB or LIPC or CEL or CES3 or CES2 or PNLIP or PNPLA2 or LIPF or PNLIPRP1 or CES1 or PNLIPRP3 or PNLIPRP2 | - Closed in the default model.
MAR06630 | NADP+ + retinol -> H+ + NADPH + retinal | cytosol | 1.1.1.300 | RDH11 or DHRS9 or RDH8 or RDH10 or RDH12 or DHRS3 | - Closed in the default model.
MAR06646 | H2O + NAD+ + retinal -> 2 H+ + NADH + retinoate | cytosol | 1.2.1.36 | ALDH1A2 or ALDH1A1 | - Closed in the default model.
MAR06657 | H+ + NADPH + O2 + retinoate -> 18-hydroxy-all-trans-retinoate + H2O + NADP+ | cytosol | 1.14.14.1 | CYP3A43 or CYP2D6 or CYP3A5 or CYP2C18 or CYP2E1 or CYP2J2 or CYP19A1 or CYP1B1 or CYP2C9 or CYP2C8 or CYP1A1 or CYP1A2 or CYP4B1 or CYP2U1 or CYP3A4 or CYP3A7 or CYP2C19 or CYP2S1 or CYP4F11 or CYP4Z1 or CYP4F12 or CYP4X1 or CYP4F8 or CYP2B6 or CYP2F1 or CYP2A13 or CYP2A7 or CYP2A6 | 12091498, 10823918
MAR06659 | 9-cis-retinoate <-> retinoate | cytosol | - | - | 9647871
MAR06661 | 13-cis-retinoate <-> retinoate | cytosol | - | GSTM1 | 9647871
MAR06700 | H+ + NADPH + O2 + retinoate -> 4-hydroxy-all-trans-retinoate + H2O + NADP+ | cytosol | 1.14.-.- | CYP26A1 | -
MAR06702 | 4-hydroxy-all-trans-retinoate + H+ + NADPH + O2 -> 4-oxo-all-trans-retinoate + 2 H2O + NADP+ | cytosol | 1.14.-.- | CYP26B1 | -
MAR08698 | 2 H+ + NADPH + retinoate -> H2O + NADP+ + retinal | cytosol | - | - | - Closed in the default model.
MAR06648 | H+ + NADPH + O2 + retinal -> 4-OH-retinal + H2O + NADP+ | cytosol | 1.14.14.1 | CYP1A2 | 9647871
MAR06651 | retinal -> 11-cis-retinal | cytosol | - | RBP2 or RBP1 | - Closed in the default model.
MAR06638 | 11-cis-retinal + H+ + NADH -> 11-cis-retinol + NAD+ | cytosol | 1.1.1.105 | HSD17B6 or RDH5 or RDH16 or RLBP1 or DHRS4 or SDR16C5 or DHRS4L2 or RBP3 | - Closed in the default model.
MAR08711 | 11-cis-retinol <-> retinol | cytosol | - | - | -
MAR06631 | NAD+ + retinol -> H+ + NADH + retinal | cytosol | 1.1.1.1, 1.1.1.105 | HSD17B6 or RDH5 or ADHFE1 or SDR16C5 or ADH6 or ADH1A or ADH7 or ADH1B or ADH5 or ADH4 or ADH1C | - Closed in the default model.
MAR06690 | APE + H+ + H2O <-> PE-LD pool + retinal | cytosol | - | - | -
MAR06691 | A2PE-H2 + H2O <-> APE + H+ + retinal | cytosol | - | - | -
MAR08702 | 9-cis-retinal <-> retinal | cytosol | - | - | -
MAR06634 | NADPH + O2 + retinol -> 4-oxoretinol + H+ + H2O + NADP+ | cytosol | 1.14.-.- | CYP26A1 | -
MAR06641 | H+ + NADPH + O2 + retinol -> 4-hydroxyvitamin A1 + H2O + NADP+ | cytosol | 1.14.-.- | CYP26B1 | 9581846
MAR06643 | retinol -> 9-cis-retinol | cytosol | - | RBP2 or RBP1 | -
MAR06645 | retinol -> 13-cis-retinol | cytosol | - | RBP2 or RBP1 | -
MAR08710 | 13-cis-retinal + H+ + NADH <-> 13-cis-retinol + NAD+ | cytosol | 1.1.1.315 | RDH5 | -
MAR08709 | 11-cis-retinal + H+ + NADPH -> 11-cis-retinol + NADP+ | cytosol | 1.1.1.105 | HSD17B6 or RDH5 or RDH16 or RLBP1 or DHRS4 or SDR16C5 or DHRS4L2 or RBP3 | - Closed in the default model.
MAR08700 | H+ + NADPH + O2 + retinoate -> 4-hydroxyretinoic acid + H2O + NADP+ | cytosol | - | CYP2J2 or CYP2C9 or CYP2C8 | - Closed in the default model.
MAR06637 | H2O + retinyl-ester -> 11-cis-retinol + H+ + fatty acid pool | cytosol | 3.1.1.64 | RPE65 | - Closed in the default model.
MAR06642 | H+ + NADPH + O2 + retinol -> 4-hydroxyvitamin A1 + H2O + NADP+ | endoplasmic reticulum | 1.14.-.- | CYP26B1 | 9581846
MAR06644 | 9-cis-retinal + H+ + NADH -> 9-cis-retinol + NAD+ | cytosol | 1.1.1.105 | HSD17B6 or RDH5 or RDH16 or RLBP1 or DHRS4 or SDR16C5 or DHRS4L2 or RBP3 | - Closed in the default model.
MAR06653 | 9-cis-retinal + H+ + NADPH + O2 -> 4-OH-9-cis-retinal + H2O + NADP+ | cytosol | 1.14.14.1 | CYP1A2 | 9647871
MAR06655 | 4-OH-9-cis-retinal + H+ + NADPH + O2 -> 4-oxo-9-cis-retinal + 2 H2O + NADP+ | cytosol | 1.14.14.1 | CYP1A2 | -
MAR06664 | 9-cis-retinoate + NADPH + O2 -> 4-oxo-9-cis-retinoate + H+ + H2O + NADP+ | cytosol | 1.14.-.- | CYP26B1 | 12091498, 10823918
MAR06668 | 4-oxo-9-cis-retinoate + UDP-glucuronate <-> 4-oxo-9-cis-retinoyl-beta-glucuronide + UDP | cytosol | 2.4.1.17 | UGT2B10 or UGT2A3 or UGT2B28 or UGT3A1 or UGT2B4 or UGT1A6 or UGT3A2 or UGT2B7 or UGT2A1 or UGT2B15 or UGT2B17 or UGT2B11 or UGT1A5 or UGT1A9 or UGT1A1 or UGT1A8 or UGT1A10 or UGT1A3 or UGT1A7 or UGT1A4 | 8295481
MAR06672 | 13-cis-retinal -> retinal | cytosol | - | - | 9647871 Closed in the default model.
MAR06674 | 13-cis-retinal + H2O + NAD+ -> 2 H+ + NADH + retinoate | endoplasmic reticulum | 1.2.1.36 | ALDH1A2 or ALDH1A1 | 10559215 Closed in the default model.
MAR06675 | 13-cis-retinal + H2O + NAD+ <-> 13-cis-retinoate + 2 H+ + NADH | cytosol | 1.2.1.36 | ALDH1A2 or ALDH1A1 | 10559215, 11007799
MAR06679 | 13-cis-retinoate + UDP-glucuronate -> 13-cis-retinoyl-glucuronide + UDP | cytosol | 2.4.1.17 | UGT2B10 or UGT2A3 or UGT2B28 or UGT3A1 or UGT2B4 or UGT1A6 or UGT3A2 or UGT2B7 or UGT2A1 or UGT2B15 or UGT2B17 or UGT2B11 or UGT1A5 or UGT1A9 or UGT1A1 or UGT1A8 or UGT1A10 or UGT1A3 or UGT1A7 or UGT1A4 | 10702251
MAR06687 | 13-cis-retinoate + H+ + NADPH + O2 -> 5,8-epoxy-13-cis-retinoate + H2O + NADP+ | cytosol | 1.14.-.- | CYP26B1 | 11221542
MAR06676 | 13-cis-retinal + H2O + NAD+ <-> 13-cis-retinoate + 2 H+ + NADH | endoplasmic reticulum | 1.2.1.36 | ALDH1A2 or ALDH1A1 | 10559215, 11007799
MAR06680 | 13-cis-retinoate + UDP-glucuronate -> 13-cis-retinoyl-beta-D-glucuronide + UDP | endoplasmic reticulum | 2.4.1.17 | UGT2B10 or UGT2A3 or UGT2B28 or UGT3A1 or UGT2B4 or UGT1A6 or UGT3A2 or UGT2B7 or UGT2A1 or UGT2B15 or UGT2B17 or UGT2B11 or UGT1A5 or UGT1A9 or UGT1A1 or UGT1A8 or UGT1A10 or UGT1A3 or UGT1A7 or UGT1A4 | 10702251
MAR06682 | 13-cis-retinoate + H+ + NADPH + O2 -> 4-oxo-13-cis-retinoate + H2O + NADP+ | endoplasmic reticulum | 1.14.-.- | CYP26B1 | 12091498, 10823918
MAR08717 | 13-cis-retinoate + UDP-glucuronate -> 13-cis-retinoyl-glucuronide + UDP | endoplasmic reticulum | 2.4.1.17 | UGT1A1 or UGT1A8 or UGT1A10 | - Closed in the default model.
MAR06677 | 13-cis-retinal + H+ + NADPH + O2 -> 4-OH-13-cis-retinal + H2O + NADP+ | cytosol | 1.14.-.- | CYP26A1 | 9647871
MAR06678 | 13-cis-retinal + H+ + NADPH + O2 -> 4-OH-13-cis-retinal + H2O + NADP+ | endoplasmic reticulum | 1.14.-.- | CYP26A1 | 9647871
MAR06692 | A2PE-H2 + FAD <-> A2PE + FADH2 | cytosol | - | - | -
MAR06693 | A2PE + H2O <-> H+ + N-retinylidene-N-retinylethanolamine + phosphatidate-LD-PE pool | cytosol | - | - | -
MAR08697 | beta-carotene + O2 -> 2 retinal | cytosol | 3.1.6.14 | BCO1 | -
MAR08699 | 13-cis-retinal + H2O + NADP+ -> 13-cis-retinoate + 2 H+ + NADPH | cytosol | - | - | - Closed in the default model.